AGORA2 Staphylococcus epidermidis VCU045: Terpenoid backbone biosynthesis
Organism: Staphylococcus epidermidis VCU045
10 reactions and 9 genes.

1. geranylgeranyltranstransferase, EC 2.5.1.81
   2-trans,6-trans,10-trans-geranylgeranyl diphosphate(3-) + Isopentenyl diphosphate -> all-trans-Pentaprenyl diphosphate + Diphosphate  (cytosol)
   Genes: SEVCU045_RS04425 or SEVCU045_RS04415
   MetaNetX MNXR71442

2. trans-pentaprenyltranstransferase, EC 2.5.1.90
   Isopentenyl diphosphate + all-trans-Pentaprenyl diphosphate -> all-trans-Hexaprenyl diphosphate + Diphosphate  (cytosol)
   Genes: SEVCU045_RS04425 or SEVCU045_RS04415
   MetaNetX MNXR74519

3. trans-hexaprenyltranstransferase, EC 2.5.1.30
   all-trans-Hexaprenyl diphosphate + Isopentenyl diphosphate -> all-trans-Heptaprenyl diphosphate + Diphosphate  (cytosol)
   Genes: SEVCU045_RS04425 and SEVCU045_RS04415
   MetaNetX MNXR69238

4. all-trans-Heptaprenyltransferase, EC 2.5.1.90
   all-trans-Heptaprenyl diphosphate + Isopentenyl diphosphate -> all-trans-Octaprenyl diphosphate + Diphosphate  (cytosol)
   MetaNetX MNXR74518

5. dimethylallyl-diphosphate:leachianone-G 2-dimethylallyltransferase
   Dimethylallyl diphosphate + Leachianone G <-> Diphosphate + Sophoraflavanone G  (cytosol)
   Genes: SEVCU045_RS07540

6. 2-C-methyl-D-erythritol 4-phosphate cytidylyltransferase, EC 2.7.7.60
   2-C-methyl-D-erythritol 4-phosphate + CTP + H+ -> 4-(cytidine 5-diphospho)-2-C-methyl-D-erythritol + Diphosphate  (cytosol)
   Genes: SEVCU045_RS09780 or EQW00_RS11040
   MetaNetX MNXR69431

7. 4-(cytidine 5-diphospho)-2-C-methyl-D-erythritol kinase, EC 2.7.1.148
   4-(cytidine 5-diphospho)-2-C-methyl-D-erythritol + ATP -> 2-phospho-4-(cytidine 5-diphospho)-2-C-methyl-D-erythritol + ADP + H+  (cytosol)
   Genes: SEVCU045_RS09950
   MetaNetX MNXR1102

8. dimethylallyl-diphosphate:naringenin 8-dimethylallyltransferase
   Dimethylallyl diphosphate + Naringenin <-> Flavaprenin + Diphosphate  (cytosol)
   Genes: SEVCU045_RS05130

9. S-prenyl-L-cysteine:oxygen oxidoreductase
   H2O + O2 + Prenyl-L-cysteine -> L-cysteine + Hydrogen peroxide + Prenal  (cytosol)
   Genes: msrA or WP_002456531.1

10. prenyl transferase, EC 2.5.1.30
   Farnesyl diphosphate + 4 Isopentenyl diphosphate -> all-trans-Heptaprenyl diphosphate + 4 Diphosphate  (cytosol)

Genes: SEVCU045_RS09950, SEVCU045_RS04425, SEVCU045_RS04415, SEVCU045_RS07540, SEVCU045_RS09780, EQW00_RS11040, SEVCU045_RS05130, msrA, WP_002456531.1